Skeletal Muscle ['T1(81365)'] (ACabbia/tissueModels-distance): Folate Metabolism
Organism: an organism or community that the file does not name
15 reactions and 17 genes.
The model file names no subsystems; reactions are grouped by the subsystem or pathway that their identifiers have in BiGG, VMH, KEGG or MetaCyc, so a group may be only a fragment of its pathway.

1. methylenetetrahydrofolate dehydrogenase (NAD), mitochondrial, EC 1.5.1.15
   (6R)-5,10-methylenetetrahydrofolate(2-) + NAD(1-) ⇌ (6R)-5,10-methenyltetrahydrofolate + NADH(2-)  (mitochondrion)
   Genes: HGNC:7434

2. methenyltetrahydrifikate cyclohydrolase, mitochondrial, EC 1.5.1.15, 3.5.4.9
   H2O + (6R)-5,10-methenyltetrahydrofolate ⇌ 10-formyltetrahydrofolate(2-) + H+  (mitochondrion)
   Genes: HGNC:21055 or HGNC:7434

3. methylenetetrahydrofolate dehydrogenase (NADP), mitochondrial, EC 1.5.1.5
   (6R)-5,10-methylenetetrahydrofolate(2-) + NADP(3-) ⇌ (6R)-5,10-methenyltetrahydrofolate + NADPH(4-)  (mitochondrion)
   Genes: HGNC:21055 or HGNC:7432 or HGNC:7434

4. Dihydrofolate:NADP+ oxidoreductase One carbon pool by folate / Folate biosynthesis EC:1.5.1.3
   folic acid + NADPH(4-) → dihydrofolate(2-) + NADP(3-)  (mitochondrion)

5. folate reductase, EC 1.5.1.3
   folic acid + NADPH(4-) → dihydrofolate(2-) + NADP(3-)  (cytoplasm)
   Genes: HGNC:2861

6. 5,6,7,8-Tetrahydrofolate:NAD+ oxidoreductase One carbon pool by folate EC:1.5.1.3
   dihydrofolate(2-) + H+ + NADH(2-) → NAD(1-) + (6S)-5,6,7,8-tetrahydrofolate(2-)  (cytoplasm)
   Genes: HGNC:2861

7. Glycolaldehyde dehydrogenase, EC 1.2.1.21
   glycolaldehyde + H2O + NAD(1-) → glycolate + 2 H+ + NADH(2-)  (cytoplasm)
   Genes: HGNC:15472 or HGNC:402 or HGNC:403 or HGNC:405 or HGNC:409 or HGNC:410 or HGNC:411 or HGNC:412 or HGNC:877

8. methylenetetrahydrofolate dehydrogenase (NAD), EC 1.5.1.15
   (6R)-5,10-methylenetetrahydrofolate(2-) + NAD(1-) ⇌ (6R)-5,10-methenyltetrahydrofolate + NADH(2-)  (cytoplasm)
   Genes: HGNC:31865 or HGNC:7434

9. methenyltetrahydrofolate cyclohydrolase, EC 1.5.1.15, 3.5.4.9
   H2O + (6R)-5,10-methenyltetrahydrofolate ⇌ 10-formyltetrahydrofolate(2-) + H+  (cytoplasm)
   Genes: HGNC:7432

10. formyltetrahydrofolate dehydrogenase, EC 1.5.1.6
   10-formyltetrahydrofolate(2-) + H2O + NADP(3-) → CO2 + H+ + NADPH(4-) + (6S)-5,6,7,8-tetrahydrofolate(2-)  (cytoplasm)
   Genes: HGNC:26777 or HGNC:3978

11. methylenetetrahydrofolate dehydrogenase (NADP), EC 1.5.1.5
   (6R)-5,10-methylenetetrahydrofolate(2-) + NADP(3-) ⇌ (6R)-5,10-methenyltetrahydrofolate + NADPH(4-)  (cytoplasm)
   Genes: HGNC:7432 or HGNC:7436

12. 5,10-methylenetetrahydrofolatereductase (NADPH), EC 1.5.1.20
   2 H+ + (6R)-5,10-methylenetetrahydrofolate(2-) + NADPH(4-) → 5-methyltetrahydrofolate(2-) + NADP(3-)  (cytoplasm)
   Genes: HGNC:7436

13. 5-methyltetrahydrofolate:NAD+ oxidoreductase One carbon pool by folate / Methane metabolism EC:1.5.1.20
   5-methyltetrahydrofolate(2-) + NAD(1-) ⇌ 2 H+ + (6R)-5,10-methylenetetrahydrofolate(2-) + NADH(2-)  (cytoplasm)
   Genes: HGNC:7436

14. Dihydrofolate:NAD+ oxidoreductase Folate biosynthesis EC:1.5.1.3
   dihydrofolate(2-) + NAD(1-) ⇌ folic acid + NADH(2-)  (cytoplasm)
   Genes: HGNC:2861

15. Formate-tetrahydrofolate ligase
   ATP(4-) + formate + (6S)-5,6,7,8-tetrahydrofolate(2-) → 10-formyltetrahydrofolate(2-) + ADP(3-) + phosphate  (cytoplasm)
   Genes: HGNC:7432

Genes: HGNC:2861, HGNC:26777, HGNC:3978, HGNC:7432, HGNC:15472, HGNC:402, HGNC:403, HGNC:405, HGNC:409, HGNC:410, HGNC:411, HGNC:412, HGNC:877, HGNC:21055, HGNC:7434, HGNC:7436, HGNC:31865